One subsystem of KBase model GCF_000755145.1, a genome-scale metabolic model of Treponema putidum: 10 reactions.
The model file names no subsystems; reactions are grouped by the subsystem or pathway that their identifiers have in BiGG, VMH, KEGG or MetaCyc, so a group may be only a fragment of its pathway.

- ATP + heptosyl-heptosyl-kdo2-lipidA => ADP + 4 H+ + phospho-heptosyl-heptosyl-kdo2-lipidA in the cytosol. LPS heptose kinase I (LPS core synthesis), no gene assigned.
- ADP-L-glycero-D-manno-heptose + phospho-heptosyl-heptosyl-kdo2-lipidA => ADP + heptosyl-phospho-heptosyl-heptosyl-kdo2-lipidA in the cytosol. heptosyltransferase III (LPS core synthesis), no gene assigned.
- ATP + heptosyl-phospho-heptosyl-heptosyl-kdo2-lipidA => ADP + H+ + phospho-heptosyl-phospho-heptosyl-heptosyl-kdo2-lipidA in the cytosol. LPS heptose kinase II (LPS core synthesis), no gene assigned.
- CMP-KDO + phospho-heptosyl-phospho-heptosyl-heptosyl-kdo2-lipidA => CMP + H+ + kdo-phospho-heptosyl-phospho-heptosyl-heptosyl-kdo2-lipidA in the cytosol. 3-deoxy-D-manno-octulosonic acid transferase III (LPS core biosynthesis), no gene assigned.
- 4 H+ + dTDP-rhamnose + kdo-phospho-heptosyl-phospho-heptosyl-heptosyl-kdo2-lipidA => dTDP + inner core oligosaccharide lipid A in the cytosol. rhamnosyltransferase I (LPS core biosynthesis), no gene assigned.
- UDP-glucose + inner core oligosaccharide lipid A => UDP + 4 H+ + glucosyl-inner core oligosaccharide lipid A in the cytosol. glucosyltransferase I (LPS core synthesis), no gene assigned.
- UDP-glucose + glucosyl-inner core oligosaccharide lipid A => UDP + galactosyl-glucosyl-inner core oligosaccharide lipid A in the cytosol. galactosyltransferase I (LPS core synthesis), no gene assigned.
- UDP-glucose + galactosyl-glucosyl-inner core oligosaccharide lipid A => UDP + glucosyl-galactosyl-glucosyl-inner core oligosaccharide lipid A in the cytosol. glucosyltransferase II (LPS core synthesis), no gene assigned.
- UDP-glucose + glucosyl-galactosyl-glucosyl-inner core oligosaccharide lipid A => UDP + glucosyl-glucosyl-galactosyl-glucosyl-inner core oligosaccharide lipid A in the cytosol. glucosyltransferase III (LPS core synthesis), no gene assigned.
- ADP-L-glycero-D-manno-heptose + glucosyl-glucosyl-galactosyl-glucosyl-inner core oligosaccharide lipid A => ADP + core oligosaccharide lipid A in the cytosol. heptosyltransferase IV (LPS core synthesis), no gene assigned.

Subsystem: Lipopolysaccharide Biosynthesis / Recycling